32019.101 (emmamglass/PATHGENN): Methane metabolism
Organism: Campylobacter fetus subsp. fetus
6 reactions and 8 genes.
The model file names no subsystems; reactions are grouped by the subsystem or pathway that their identifiers have in BiGG, VMH, KEGG or MetaCyc, so a group may be only a fragment of its pathway.
The model names genes by KEGG entries, such as dvm:DvMF_3187. These are probably homologs, not this organism's own genes.

- CO2 + 3 H+ + Reducedferredoxin <-> CO + H2O + Oxidizedferredoxin in the cytosol. carbon-monoxide,water:ferredoxin oxidoreductase (EC 1.2.7.4), encoded by dvm:DvMF_3187 or mel:Metbo_0485 or dto:TOL2_C04240.
- Coenzyme F420 + H+ + H2 <-> Reduced coenzyme F420 in the cytosol. Hydrogen:Coenzyme F420 Oxidoreductase (EC 1.12.98.1), encoded by mif:Metin_1362.
- NADP + Formate -> NADPH + CO2 in the cytosol. Formate dehydrogenase (NADP+) (EC 1.17.1.10, 1.2.1.43), encoded by gsb:GSUB_01600.
- Glycerone-phosphate + Glyceraldehyde3-phosphate <-> D-fructose-1,6-bisphosphate in the cytosol. Fructose-Bisphosphate Aldolase, Putative (EC 4.1.2.13), encoded by cff:CFF8240_0515.
- D-fructose-1,6-bisphosphate + H2O <-> Phosphate + D-fructose-6-phosphate in the cytosol. Fructose-1,6-Bisphosphatase, Putative / D-Fructose-1,6-Bisphosphate 1-Phosphohydrolase, Putative / Fbpase, Putative (EC 3.1.3.11), encoded by cff:CFF8240_0794.
- H4MPT + L-Serine <-> 5,10-Methylenetetrahydromethanopterin + H2O + Glycine in the cytosol. 5,10-methylenetetrahydromethanopterin:glycine hydroxymethyltransferase (EC 2.1.2.-, 2.1.2.1), encoded by cff:CFF8240_1141.